One subsystem of Mada85 (Talon-Jost/SynCom), a genome-scale metabolic model of an organism or community that the file does not name: 30 reactions and 15 genes.

- 2 H2O2 -> 2 H2O + O2 in the cytosol. hydrogen-peroxide:hydrogen-peroxide oxidoreductase (EC 1.11.1.6, 1.11.1.21), encoded by gnl_DSMZ_unitig_0_quiver_consensus_1904728_1906149.
- H2O + NADP + 2,5-Dioxopentanoate <-> 2 H+ + 2-Oxoglutarate + NADPH in the cytosol. 2,5-dioxopentanoate:NADP+ 5-oxidoreductase (EC 1.2.1.26), encoded by gnl_DSMZ_unitig_0_quiver_consensus_1029169_1030584 or gnl_DSMZ_unitig_0_quiver_consensus_1041506_1042924 or gnl_DSMZ_unitig_0_quiver_consensus_1611197_1609722 or gnl_DSMZ_unitig_0_quiver_consensus_2522823_2521333 or gnl_DSMZ_unitig_0_quiver_consensus_2972428_2973930 or gnl_DSMZ_unitig_0_quiver_consensus_3159363_3157924 or gnl_DSMZ_unitig_0_quiver_consensus_3275098_3273671.
- H2O2 + Methanol -> 2 H2O + Formaldehyde in the cytosol. methanol:hydrogen-peroxide oxidoreductase (EC 1.11.1.6, 1.11.1.21), encoded by gnl_DSMZ_unitig_0_quiver_consensus_1904728_1906149.
- H2O + NAD + Acetaldehyde -> 2 H+ + NADH + Acetate in the cytosol. Acetaldehyde:NAD+ oxidoreductase (EC 1.2.1.5), encoded by gnl_DSMZ_unitig_0_quiver_consensus_1029169_1030602 or gnl_DSMZ_unitig_0_quiver_consensus_1041506_1042924 or gnl_DSMZ_unitig_0_quiver_consensus_1611197_1609722 or gnl_DSMZ_unitig_0_quiver_consensus_2522847_2521372 or gnl_DSMZ_unitig_0_quiver_consensus_2972428_2973930 or gnl_DSMZ_unitig_0_quiver_consensus_3159363_3157924.
- ATP + CoA + Acetate -> PPi + H+ + AMP + Acetyl-CoA in the cytosol. Acetate:CoA ligase (AMP-forming) (EC 6.2.1.1), encoded by gnl_DSMZ_unitig_0_quiver_consensus_2781453_2783348.
- ATP + Acetate -> PPi + Acetyl adenylate in the cytosol. ATP:acetate adenylyltransferase (EC 6.2.1.1), encoded by gnl_DSMZ_unitig_0_quiver_consensus_2781453_2783348.
- CoA + Acetyl adenylate -> H+ + AMP + Acetyl-CoA in the cytosol. acetyl adenylate:CoA acetyltransferase (EC 6.2.1.1), encoded by gnl_DSMZ_unitig_0_quiver_consensus_2781453_2783348.
- 2 H+ + NADH + beta-Alanine <-> H2O + NAD + 3-Aminopropanal in the cytosol. 3-aminopropanal:NAD+ oxidoreductase (EC 1.2.1.19, 1.5.1.35), encoded by gnl_DSMZ_unitig_0_quiver_consensus_1029175_1030575 or gnl_DSMZ_unitig_0_quiver_consensus_1041506_1042924 or gnl_DSMZ_unitig_0_quiver_consensus_1611197_1609722 or gnl_DSMZ_unitig_0_quiver_consensus_2522847_2521372 or gnl_DSMZ_unitig_0_quiver_consensus_2972428_2973930 or gnl_DSMZ_unitig_0_quiver_consensus_3159363_3157924.
- H2O + NAD + D-Glyceraldehyde -> 2 H+ + NADH + Glycerate in the cytosol. D-Glyceraldehyde:NAD+ oxidoreductase (EC 1.2.1.3, 1.1.1.70), encoded by gnl_DSMZ_unitig_0_quiver_consensus_1029169_1030584 or gnl_DSMZ_unitig_0_quiver_consensus_1041506_1042924 or gnl_DSMZ_unitig_0_quiver_consensus_1611197_1609722 or gnl_DSMZ_unitig_0_quiver_consensus_2972428_2973930 or gnl_DSMZ_unitig_0_quiver_consensus_3159363_3157924.
- H2O + NADP + 4-Aminobutanal -> 2 H+ + NADPH + GABA in the cytosol. 4-Aminobutyraldehyde:NAD+ oxidoreductase (EC 1.2.1.3, 1.1.1.70), encoded by gnl_DSMZ_unitig_0_quiver_consensus_1029169_1030584 or gnl_DSMZ_unitig_0_quiver_consensus_1041506_1042924 or gnl_DSMZ_unitig_0_quiver_consensus_1611197_1609722 or gnl_DSMZ_unitig_0_quiver_consensus_2972428_2973930 or gnl_DSMZ_unitig_0_quiver_consensus_3159363_3157924.
- H2O + NAD + 4-Aminobutanal -> 2 H+ + NADH + GABA in the cytosol. 4-aminobutanal:NAD+ 1-oxidoreductase (EC 1.2.1.19, 1.5.1.35), encoded by gnl_DSMZ_unitig_0_quiver_consensus_1029175_1030575 or gnl_DSMZ_unitig_0_quiver_consensus_1041506_1042924 or gnl_DSMZ_unitig_0_quiver_consensus_1611197_1609722 or gnl_DSMZ_unitig_0_quiver_consensus_2972428_2973930 or gnl_DSMZ_unitig_0_quiver_consensus_3159363_3157924.
- 3 O2 + 2 3-Hydroxyanthranilate -> 3 H2O2 + Cinnavalininate in the cytosol. Hydorogen-peroxide:hydrogen-peroxide oxidoreductase (EC 1.11.1.6), encoded by gnl_DSMZ_unitig_0_quiver_consensus_1904728_1906149.
- H2O + NAD + Indoleacetaldehyde <-> 2 H+ + NADH + Indoleacetate in the cytosol. Indole-3-acetaldehyde:NAD+ oxidoreductase (EC 1.2.1.3, 1.1.1.70), encoded by gnl_DSMZ_unitig_0_quiver_consensus_1029169_1030584 or gnl_DSMZ_unitig_0_quiver_consensus_1041506_1042924 or gnl_DSMZ_unitig_0_quiver_consensus_1611197_1609722 or gnl_DSMZ_unitig_0_quiver_consensus_2972428_2973930 or gnl_DSMZ_unitig_0_quiver_consensus_3159363_3157924.
- H2O + NAD + 2-Propyn-1-al <-> 2 H+ + NADH + Propynoate in the cytosol. 2-Propyn-1-al:NAD+ oxidoreductase (EC 1.2.1.3, 1.1.1.70), encoded by gnl_DSMZ_unitig_0_quiver_consensus_1029169_1030584 or gnl_DSMZ_unitig_0_quiver_consensus_1041506_1042924 or gnl_DSMZ_unitig_0_quiver_consensus_1611197_1609722 or gnl_DSMZ_unitig_0_quiver_consensus_2972428_2973930 or gnl_DSMZ_unitig_0_quiver_consensus_3159363_3157924.
- 2 H2O + NAD + Glucurone -> 3 H+ + NADH + D-Glucarate in the cytosol. D-Glucuronolactone:NAD+ oxidoreductase (EC 1.2.1.3, 1.1.1.70), encoded by gnl_DSMZ_unitig_0_quiver_consensus_1029169_1030584 or gnl_DSMZ_unitig_0_quiver_consensus_1041506_1042924 or gnl_DSMZ_unitig_0_quiver_consensus_1611197_1609722 or gnl_DSMZ_unitig_0_quiver_consensus_2972428_2973930 or gnl_DSMZ_unitig_0_quiver_consensus_3159363_3157924.
- H2O + NAD + 4-Trimethylammoniobutanal <-> 2 H+ + NADH + gamma-butyrobetaine in the cytosol. 4-Trimethylammoniobutanal:NAD+ 1-oxidoreductase (EC 1.2.1.47), encoded by gnl_DSMZ_unitig_0_quiver_consensus_1029169_1030584 or gnl_DSMZ_unitig_0_quiver_consensus_1041464_1042942 or gnl_DSMZ_unitig_0_quiver_consensus_1611203_1609761 or gnl_DSMZ_unitig_0_quiver_consensus_2522823_2521333 or gnl_DSMZ_unitig_0_quiver_consensus_2972428_2973930 or gnl_DSMZ_unitig_0_quiver_consensus_3159330_3157921 or gnl_DSMZ_unitig_0_quiver_consensus_3275098_3273671.
- H2O + NAD + Protocatechuatealdehyde <-> 2 H+ + NADH + Homoprotocatechuate in the cytosol. 3,4-Dihydroxyphenylacetaldehyde:NAD+ oxidoreductase (EC 1.2.1.29), encoded by gnl_DSMZ_unitig_0_quiver_consensus_1029169_1030602 or gnl_DSMZ_unitig_0_quiver_consensus_1041506_1042924 or gnl_DSMZ_unitig_0_quiver_consensus_1611197_1609722 or gnl_DSMZ_unitig_0_quiver_consensus_2522847_2521372 or gnl_DSMZ_unitig_0_quiver_consensus_2972428_2973930 or gnl_DSMZ_unitig_0_quiver_consensus_3159363_3157924.
- H2O + NAD + 3-Oxo-2-methylpropanoate <-> 2 H+ + NADH + Methylmalonate in the cytosol. (S)-Methylmalonate semialdehyde:NAD+ oxidoreductase (EC 1.2.1.3, 1.1.1.70), encoded by gnl_DSMZ_unitig_0_quiver_consensus_1029169_1030584 or gnl_DSMZ_unitig_0_quiver_consensus_1041506_1042924 or gnl_DSMZ_unitig_0_quiver_consensus_1611197_1609722 or gnl_DSMZ_unitig_0_quiver_consensus_2972428_2973930 or gnl_DSMZ_unitig_0_quiver_consensus_3159363_3157924.
- H2O + NAD + Imidazole acetaldehyde <-> 2 H+ + NADH + 4-Imidazoleacetate in the cytosol. Imidazole acetaldehyde:NAD+ oxidoreductase (EC 1.2.1.3, 1.1.1.70), encoded by gnl_DSMZ_unitig_0_quiver_consensus_1029169_1030584 or gnl_DSMZ_unitig_0_quiver_consensus_1041506_1042924 or gnl_DSMZ_unitig_0_quiver_consensus_1611197_1609722 or gnl_DSMZ_unitig_0_quiver_consensus_2972428_2973930 or gnl_DSMZ_unitig_0_quiver_consensus_3159363_3157924.
- H2O + NAD + 3alpha,7alpha-Dihydroxy-5beta-cholestan-26-al <-> 2 H+ + NADH + 3alpha,7alpha-Dihydroxy-5beta-cholestanate in the cytosol. 3alpha,7alpha-Dihydroxy-5beta-cholestan-26-al:NAD+ oxidoreductase (EC 1.2.1.3, 1.1.1.70), encoded by gnl_DSMZ_unitig_0_quiver_consensus_1029169_1030584 or gnl_DSMZ_unitig_0_quiver_consensus_1041506_1042924 or gnl_DSMZ_unitig_0_quiver_consensus_1611197_1609722 or gnl_DSMZ_unitig_0_quiver_consensus_2972428_2973930 or gnl_DSMZ_unitig_0_quiver_consensus_3159363_3157924.
- H2O + NAD + 3,4-Dihydroxymandelaldehyde <-> 2 H+ + NADH + Dihydroxymandelic acid in the cytosol. 3,4-Dihydroxymandelaldehyde:NAD+ oxidoreductase (EC 1.2.1.5), encoded by gnl_DSMZ_unitig_0_quiver_consensus_1029169_1030602 or gnl_DSMZ_unitig_0_quiver_consensus_1041506_1042924 or gnl_DSMZ_unitig_0_quiver_consensus_1611197_1609722 or gnl_DSMZ_unitig_0_quiver_consensus_2522847_2521372 or gnl_DSMZ_unitig_0_quiver_consensus_2972428_2973930 or gnl_DSMZ_unitig_0_quiver_consensus_3159363_3157924.
- H2O + NAD + 3-Methoxy-4-hydroxyphenylglycolaldehyde <-> 2 H+ + NADH + Vanillylmandelic acid in the cytosol. 3-Methoxy-4-hydroxyphenylglycolaldehyde:NAD+ oxidoreductase (EC 1.2.1.5), encoded by gnl_DSMZ_unitig_0_quiver_consensus_1029169_1030602 or gnl_DSMZ_unitig_0_quiver_consensus_1041506_1042924 or gnl_DSMZ_unitig_0_quiver_consensus_1611197_1609722 or gnl_DSMZ_unitig_0_quiver_consensus_2522847_2521372 or gnl_DSMZ_unitig_0_quiver_consensus_2972428_2973930 or gnl_DSMZ_unitig_0_quiver_consensus_3159363_3157924.
- H2O + NAD + 5-Hydroxyindoleacetaldehyde <-> 2 H+ + NADH + 5-Hydroxyindoleacetate in the cytosol. 5-Hydroxyindoleacetaldehyde:NAD+ oxidoreductase (EC 1.2.1.3, 1.1.1.70), encoded by gnl_DSMZ_unitig_0_quiver_consensus_1029169_1030584 or gnl_DSMZ_unitig_0_quiver_consensus_1041506_1042924 or gnl_DSMZ_unitig_0_quiver_consensus_1611197_1609722 or gnl_DSMZ_unitig_0_quiver_consensus_2972428_2973930 or gnl_DSMZ_unitig_0_quiver_consensus_3159363_3157924.
- H2O + NAD + N4-Acetylaminobutanal <-> 2 H+ + NADH + 4-Acetamidobutanoate in the cytosol. N4-Acetylaminobutanal:NAD+ oxidoreductase (EC 1.2.1.3, 1.1.1.70), encoded by gnl_DSMZ_unitig_0_quiver_consensus_1029169_1030584 or gnl_DSMZ_unitig_0_quiver_consensus_1041506_1042924 or gnl_DSMZ_unitig_0_quiver_consensus_1611197_1609722 or gnl_DSMZ_unitig_0_quiver_consensus_2972428_2973930 or gnl_DSMZ_unitig_0_quiver_consensus_3159363_3157924.
- H2O + NAD + 2-Chloroethanal <-> 2 H+ + NADH + Chloroacetic acid in the cytosol. Chloroacetaldehyde:NAD+ oxidoreductase (EC 1.2.1.3, 1.1.1.70), encoded by gnl_DSMZ_unitig_0_quiver_consensus_1029169_1030584 or gnl_DSMZ_unitig_0_quiver_consensus_1041506_1042924 or gnl_DSMZ_unitig_0_quiver_consensus_1611197_1609722 or gnl_DSMZ_unitig_0_quiver_consensus_2972428_2973930 or gnl_DSMZ_unitig_0_quiver_consensus_3159363_3157924.
- H2O + NAD + Perillaldehyde <-> 2 H+ + NADH + Perillic acid in the cytosol. Aldehyde:NAD+ oxidoreductase (EC 1.2.1.3, 1.1.1.70), encoded by gnl_DSMZ_unitig_0_quiver_consensus_1029169_1030584 or gnl_DSMZ_unitig_0_quiver_consensus_1041506_1042924 or gnl_DSMZ_unitig_0_quiver_consensus_1611197_1609722 or gnl_DSMZ_unitig_0_quiver_consensus_2972428_2973930 or gnl_DSMZ_unitig_0_quiver_consensus_3159363_3157924.
- H2O + NAD + octanal <-> 2 H+ + NADH + octanoate in the cytosol. 1-octanal dehydrogenase (NAD+) (EC 1.2.1.3, 1.1.1.70), encoded by gnl_DSMZ_unitig_0_quiver_consensus_1029169_1030584 or gnl_DSMZ_unitig_0_quiver_consensus_1041506_1042924 or gnl_DSMZ_unitig_0_quiver_consensus_1611197_1609722 or gnl_DSMZ_unitig_0_quiver_consensus_2972428_2973930 or gnl_DSMZ_unitig_0_quiver_consensus_3159363_3157924.
- H2O + NAD + 1-Octanal <-> 2 H+ + NADH + octanoate in the cytosol. fatty aldehyde dehydrogenase (EC 1.2.1.3, 1.1.1.70), encoded by gnl_DSMZ_unitig_0_quiver_consensus_1029169_1030584 or gnl_DSMZ_unitig_0_quiver_consensus_1041506_1042924 or gnl_DSMZ_unitig_0_quiver_consensus_1611197_1609722 or gnl_DSMZ_unitig_0_quiver_consensus_2972428_2973930 or gnl_DSMZ_unitig_0_quiver_consensus_3159363_3157924.
- 4 O2 + 2 3-Hydroxyanthranilate -> 2 H+ + 2 H2O2 + 2 O2- + Cinnavalininate in the cytosol. Hydorogen-peroxide:hydrogen-peroxide oxidoreductase (EC 1.11.1.6, 1.11.1.21), encoded by gnl_DSMZ_unitig_0_quiver_consensus_1904728_1906149.
- H2O + NAD + 3-Butyn-1-al <-> 2 H+ + NADH + 3-Butynoate in the cytosol. 3-Butyn-1-al:NAD+ oxidoreductase (EC 1.2.1.3, 1.1.1.70), encoded by gnl_DSMZ_unitig_0_quiver_consensus_1029169_1030584 or gnl_DSMZ_unitig_0_quiver_consensus_1041506_1042924 or gnl_DSMZ_unitig_0_quiver_consensus_1611197_1609722 or gnl_DSMZ_unitig_0_quiver_consensus_2972428_2973930 or gnl_DSMZ_unitig_0_quiver_consensus_3159363_3157924.

Genes: gnl_DSMZ_unitig_0_quiver_consensus_1904728_1906149, gnl_DSMZ_unitig_0_quiver_consensus_2781453_2783348, gnl_DSMZ_unitig_0_quiver_consensus_1029169_1030584, gnl_DSMZ_unitig_0_quiver_consensus_1041506_1042924, gnl_DSMZ_unitig_0_quiver_consensus_1611197_1609722, gnl_DSMZ_unitig_0_quiver_consensus_2522823_2521333, gnl_DSMZ_unitig_0_quiver_consensus_2972428_2973930, gnl_DSMZ_unitig_0_quiver_consensus_3159363_3157924, gnl_DSMZ_unitig_0_quiver_consensus_3275098_3273671, gnl_DSMZ_unitig_0_quiver_consensus_1029169_1030602, gnl_DSMZ_unitig_0_quiver_consensus_2522847_2521372, gnl_DSMZ_unitig_0_quiver_consensus_1029175_1030575, gnl_DSMZ_unitig_0_quiver_consensus_1041464_1042942, gnl_DSMZ_unitig_0_quiver_consensus_1611203_1609761, gnl_DSMZ_unitig_0_quiver_consensus_3159330_3157921

Subsystem: ethanol degradation IV